Pathway: Biosynthesis of secondary metabolites - Natronomonas pharaonis (part 2 of 2)
KEGG pathway nph01110
Organism: Natronomonas pharaonis (Prokaryotes > Archaea > Methanobacteriota > Natronomonas)
Genes are placed on KEGG's reference pathway by orthology. The organism may not use every step.

## Further reactions
  6,7-Dimethyl-8-(D-ribityl)lumazine <=> Riboflavin. 2 6,7-Dimethyl-8-(D-ribityl)lumazine <=> Riboflavin + 5-Amino-6-(1-D-ribitylamino)uracil (R00066, EC 2.5.1.9). Catalysed by riboflavin synthase: ribE (NP_1356A).
  FMN <=> FAD. ATP + FMN <=> Diphosphate + FAD (R00161, EC 2.7.7.2). Catalysed by FAD synthetase: ribL (NP_3220A).
  D-Mannose 6-phosphate <=> D-Mannose 1-phosphate (R01818, EC 5.4.2.8). Catalysed by phosphomannomutase / phosphoglucomutase: pmm4 (NP_5158A).
  Indoleglycerol phosphate <=> Indole. Indoleglycerol phosphate <=> Indole + D-Glyceraldehyde 3-phosphate (R02340, EC 4.2.1.20). Catalysed by tryptophan synthase alpha chain: trpA; tryptophan synthase beta chain: trpB1, trpB2.
  L-Methionine <=> S-Adenosyl-L-methionine. Orthophosphate + Diphosphate + S-Adenosyl-L-methionine <=> ATP + L-Methionine + H2O (R00177, EC 2.5.1.6). Catalysed by S-adenosylmethionine synthetase: mat (NP_3100A).
  D-Glucose 1-phosphate <=> dTDP-glucose. dTTP + D-Glucose 1-phosphate <=> Diphosphate + dTDP-glucose (R02328, EC 2.7.7.24). Catalysed by glucose-1-phosphate thymidylyltransferase: graD7 (NP_0384A), graD5 (NP_2386A), graD1 (NP_4652A), aglF (NP_4674A), graD4 (NP_4680A); UDP-N-acetylglucosamine diphosphorylase / glucose-1-phosphate thymidylyltransferase / UDP-N-acetylgalactosamine diphosphorylase / glucosamine-1-phosphate N-acetyltransferase / galactosamine-1-phosphate N-acetyltransferase: graD6 (NP_4276A), graD2 (NP_4656A).
  L-Arogenate <=> L-Phenylalanine. L-Arogenate <=> L-Phenylalanine + H2O + CO2 (R00691, EC 4.2.1.51). Catalysed by prephenate dehydratase: pheA.
  trans,trans-Farnesyl diphosphate <=> di-trans,poly-cis-Undecaprenyl diphosphate. trans,trans-Farnesyl diphosphate + 8 Isopentenyl diphosphate <=> di-trans,poly-cis-Undecaprenyl diphosphate + 8 Diphosphate (R06447, EC 2.5.1.31). Catalysed by undecaprenyl diphosphate synthase: uppS2 (NP_4544A).
  Acetyl-CoA <=> Malonyl-CoA. ATP + Acetyl-CoA + HCO3- <=> ADP + Orthophosphate + Malonyl-CoA (R00742, EC 6.4.1.2). Catalysed by acetyl-CoA/propionyl-CoA/long-chain acyl-CoA carboxylase, biotin carboxylase, biotin carboxyl carrier protein: pccA1 (NP_4252A), pccA2 (NP_4368A); acetyl-CoA/propionyl-CoA carboxylase carboxyl transferase subunit: pccB2 (NP_4364A); acetyl-CoA/propionyl-CoA carboxylase, PccX subunit: pccX (NP_4366A).
  Acetaldehyde <=> Acetate. Acetaldehyde + NAD+ + H2O <=> Acetate + NADH + H+ (R00710, EC 1.2.1.3). Catalysed by aldehyde dehydrogenase (NAD+): aldH2 (NP_3020A).
  Acetate <=> Acetyl-CoA. ATP + Acetate + CoA <=> AMP + Diphosphate + Acetyl-CoA (R00235, EC 6.2.1.1). Catalysed by acetyl-CoA synthetase: acs5 (NP_0164A), acs1 (NP_4240A), acs2 (NP_4242A), acs3 (NP_5128A), acs4 (NP_5132A).
  Propanoyl-CoA + Acetyl-CoA <=> 2-Methylacetoacetyl-CoA. Propanoyl-CoA + Acetyl-CoA <=> CoA + 2-Methylacetoacetyl-CoA (R00927, EC 2.3.1.16). Catalysed by acetyl-CoA acyltransferase: acaB6, acaB2, acaB5.
  Malonyl-CoA <=> Dodecanoyl-[acyl-carrier protein]. Malonyl-CoA + Acetyl-CoA <=> Dodecanoyl-[acyl-carrier protein] (R11671). Catalysed by 3-oxoacyl-[acyl-carrier protein] reductase: fabG (NP_0726A).
  L-Aspartate <=> Oxaloacetate. L-Aspartate + 2-Oxoglutarate <=> Oxaloacetate + L-Glutamate (R00355, EC 2.6.1.1). Catalysed by aspartate aminotransferase: aspC2, aspC3.
  Glycerone phosphate <=> sn-Glycerol 1-phosphate. sn-Glycerol 1-phosphate + NAD+ <=> Glycerone phosphate + NADH + H+ (R05679, EC 1.1.1.261). Catalysed by glycerol-1-phosphate dehydrogenase [NAD(P)+]: gldA (NP_4492A).
  sn-Glycerol 1-phosphate <=> 3-(O-Geranylgeranyl)-sn-glycerol 1-phosphate. Geranylgeranyl diphosphate + sn-Glycerol 1-phosphate <=> Diphosphate + 3-(O-Geranylgeranyl)-sn-glycerol 1-phosphate (R04158, EC 2.5.1.41). Catalysed by phosphoglycerol geranylgeranyltransferase: pcrB (NP_1224A).
  3-(O-Geranylgeranyl)-sn-glycerol 1-phosphate <=> 2,3-Bis-(O-geranylgeranyl)-sn-glycerol 1-phosphate. Geranylgeranyl diphosphate + 3-(O-Geranylgeranyl)-sn-glycerol 1-phosphate <=> Diphosphate + 2,3-Bis-(O-geranylgeranyl)-sn-glycerol 1-phosphate (R04520, EC 2.5.1.42). Catalysed by geranylgeranylglycerol-phosphate geranylgeranyltransferase: ubiA2 (NP_4470A).
  2,3-Bis-(O-geranylgeranyl)-sn-glycerol 1-phosphate <=> CDP-2,3-bis-(O-geranylgeranyl)-sn-glycerol. CTP + 2,3-Bis-(O-geranylgeranyl)-sn-glycerol 1-phosphate <=> Diphosphate + CDP-2,3-bis-(O-geranylgeranyl)-sn-glycerol (R08966, EC 2.7.7.67). Catalysed by CDP-2,3-bis-(O-geranylgeranyl)-sn-glycerol synthase: carS (NP_0990A).
  CDP-2,3-bis-(O-geranylgeranyl)-sn-glycerol <=> 2,3-Bis-(O-geranylgeranyl)-sn-glycero-1-phospho-L-serine. CDP-2,3-bis-(O-geranylgeranyl)-sn-glycerol + L-Serine <=> CMP + 2,3-Bis-(O-geranylgeranyl)-sn-glycero-1-phospho-L-serine (R10255, EC 2.7.8.38). Catalysed by archaetidylserine synthase: assA (NP_3230A).
  2,3-Bis-(O-geranylgeranyl)-sn-glycerol 1-phosphate <=> 2,3-Bis-(O-phytanyl)-sn-glycerol 1-phosphate. 2,3-Bis-(O-phytanyl)-sn-glycerol 1-phosphate + 8 NAD+ <=> 2,3-Bis-(O-geranylgeranyl)-sn-glycerol 1-phosphate + 8 NADH + 8 H+ (R10325, EC 1.3.1.101). Catalysed by digeranylgeranylglycerophospholipid reductase: NP_4564A.
  2,3-Bis-(O-geranylgeranyl)-sn-glycerol 1-phosphate <=> 2,3-Bis-(O-phytanyl)-sn-glycerol 1-phosphate. 2,3-Bis-(O-phytanyl)-sn-glycerol 1-phosphate + 8 NADP+ <=> 2,3-Bis-(O-geranylgeranyl)-sn-glycerol 1-phosphate + 8 NADPH + 8 H+ (R10326, EC 1.3.1.101). Catalysed by digeranylgeranylglycerophospholipid reductase: NP_4564A.
  2,3-Bis-(O-geranylgeranyl)-sn-glycerol 1-phosphate <=> 2,3-Bis-(O-phytanyl)-sn-glycerol 1-phosphate. 2,3-Bis-(O-phytanyl)-sn-glycerol 1-phosphate + Acceptor <=> 2,3-Bis-(O-geranylgeranyl)-sn-glycerol 1-phosphate + Reduced acceptor (R10331, EC 1.3.7.11). Catalysed by digeranylgeranylglycerophospholipid reductase: NP_4564A.
  Glycerone phosphate <=> sn-Glycerol 1-phosphate. sn-Glycerol 1-phosphate + NADP+ <=> Glycerone phosphate + NADPH + H+ (R05680, EC 1.1.1.261). Catalysed by glycerol-1-phosphate dehydrogenase [NAD(P)+]: gldA.
  Pyruvate <=> Phosphoenolpyruvate. ATP + Pyruvate + H2O <=> AMP + Phosphoenolpyruvate + Orthophosphate (R00199, EC 2.7.9.2). Catalysed by pyruvate, water dikinase: ppsA (NP_1196A).
  Pyruvate <=> Phosphoenolpyruvate. ATP + Pyruvate <=> ADP + Phosphoenolpyruvate (R00200, EC 2.7.1.40). Catalysed by pyruvate kinase: pykA (NP_1746A).
  Pyruvate <=> Acetyl-CoA. Pyruvate + CoA + NAD+ <=> Acetyl-CoA + CO2 + NADH + H+ (R00209, EC 1.2.1.104). Catalysed by pyruvate dehydrogenase E1 component subunit alpha: oxdhA1 (NP_0560A), oxdhA2 (NP_2542A); pyruvate dehydrogenase E1 component subunit beta: oxdhB (NP_0558A); dihydrolipoyl dehydrogenase: lpdA; pyruvate dehydrogenase E2 component (dihydrolipoyllysine-residue acetyltransferase): dsa (NP_0556A).
  Pyruvate <=> Acetyl-CoA. 2 Reduced ferredoxin + Acetyl-CoA + CO2 + 2 H+ <=> 2 Oxidized ferredoxin + Pyruvate + CoA (R01196, EC 1.2.7.1, 1.2.7.11). Catalysed by pyruvate ferredoxin oxidoreductase alpha subunit: porA (NP_4046A); pyruvate ferredoxin oxidoreductase beta subunit: porB (NP_4044A); 2-oxoglutarate/2-oxoacid ferredoxin oxidoreductase subunit alpha: korA (NP_1232A); 2-oxoglutarate/2-oxoacid ferredoxin oxidoreductase subunit beta: korB1 (NP_1234A), korB2 (NP_3012A).
  Sinapyl alcohol <=> Syringyl lignin (R03919, EC 1.11.1.21). Catalysed by catalase-peroxidase: katG (NP_2708A).
  L-Tyrosine <=> 3-(4-Hydroxyphenyl)pyruvate. L-Tyrosine + 2-Oxoglutarate <=> 3-(4-Hydroxyphenyl)pyruvate + L-Glutamate (R00734, EC 2.6.1.1, 2.6.1.9). Catalysed by aspartate aminotransferase: aspC2, aspC3; histidinol-phosphate aminotransferase: hisC.
  L-Tyrosine <=> Tyramine. L-Tyrosine <=> Tyramine + CO2 (R00736, EC 4.1.1.25). Catalysed by tyrosine decarboxylase / aspartate 1-decarboxylase: panD.
  Coniferyl alcohol <=> Guaiacyl lignin (R02596, EC 1.11.1.21). Catalysed by catalase-peroxidase: katG.
  4-Coumaryl alcohol <=> p-Hydroxyphenyl lignin (R04007, EC 1.11.1.21). Catalysed by catalase-peroxidase: katG.
  2-Oxoglutarate <=> Succinyl-CoA. 2 Reduced ferredoxin + Succinyl-CoA + CO2 + 2 H+ <=> 2 Oxidized ferredoxin + 2-Oxoglutarate + CoA (R01197, EC 1.2.7.11, 1.2.7.3). Catalysed by 2-oxoglutarate/2-oxoacid ferredoxin oxidoreductase subunit alpha: korA; 2-oxoglutarate/2-oxoacid ferredoxin oxidoreductase subunit beta: korB1, korB2.
  2-Oxoglutarate <=> Succinyl-CoA. 2-Oxoglutarate + CoA + NAD+ <=> Succinyl-CoA + CO2 + NADH + H+ (R08549, EC 1.2.1.105). Catalysed by dihydrolipoyl dehydrogenase: lpdA.
  L-Glutamate <=> L-Glutamyl 5-phosphate. ATP + L-Glutamate <=> ADP + L-Glutamyl 5-phosphate (R00239, EC 2.7.2.11). Catalysed by glutamate 5-kinase: proB (NP_3976A).
  Protoporphyrin <=> Magnesium protoporphyrin. ATP + Protoporphyrin + Magnesium cation + H2O <=> ADP + Orthophosphate + Magnesium protoporphyrin + 2 H+ (R03877, EC 6.6.1.1). Catalysed by magnesium chelatase subunit D: chlID (NP_1094A).
  Heme <=> Heme O. Heme + H2O + trans,trans-Farnesyl diphosphate <=> Heme O + Diphosphate (R07411, EC 2.5.1.141). Catalysed by heme o synthase: ctaB1 (NP_2446A), ctaB2 (NP_4288A).
  Heme O <=> Heme A. Heme O + H2O + 2 Acceptor <=> Heme A + 2 Reduced acceptor (R07412, EC 1.17.99.9). Catalysed by heme a synthase: ctaA (NP_1770A).
  3-Phospho-D-glycerate <=> 3-Phospho-D-glyceroyl phosphate. ATP + 3-Phospho-D-glycerate <=> ADP + 3-Phospho-D-glyceroyl phosphate (R01512, EC 2.7.2.3). Catalysed by phosphoglycerate kinase: pgk (NP_4130A).
  3-Phospho-D-glycerate <=> 3-Phosphonooxypyruvate. 3-Phospho-D-glycerate + NAD+ <=> 3-Phosphonooxypyruvate + NADH + H+ (R01513, EC 1.1.1.95). Catalysed by D-3-phosphoglycerate dehydrogenase / 2-oxoglutarate reductase: serA1 (NP_0272A).
  L-Serine <=> Pyruvate. L-Serine <=> Pyruvate + Ammonia (R00220, EC 4.3.1.19). Catalysed by threonine dehydratase: ilvA (NP_1076A).
  L-Serine <=> O-Phospho-L-serine. O-Phospho-L-serine + H2O <=> L-Serine + Orthophosphate (R00582, EC 3.1.3.3). Catalysed by phosphoserine phosphatase: serB (NP_0274A).
  2-(2'-Methylthio)ethylmalic acid <=> 3-(2'-Methylthio)ethylmalic acid (R08620, EC 4.2.1.170). Catalysed by 3-isopropylmalate/(R)-2-methylmalate dehydratase large subunit: leuC.
  2-Oxo-5-methylthiopentanoic acid <=> Homomethionine. 2-Oxo-5-methylthiopentanoic acid + L-Amino acid <=> Homomethionine + 2-Oxo acid (R08622, EC 2.6.1.-). Catalysed by branched-chain amino acid aminotransferase: pabC, ilvE1.
  L-Homocysteine <=> L-Methionine. 5-Methyltetrahydropteroyltri-L-glutamate + L-Homocysteine <=> Tetrahydropteroyltri-L-glutamate + L-Methionine (R04405, EC 2.1.1.14). Catalysed by 5-methyltetrahydropteroyltriglutamate--homocysteine methyltransferase: metE1 (NP_3670A), metE2 (NP_3672A).
  D-Glycerate <=> 2-Phospho-D-glycerate. D-Glycerate + ATP <=> 2-Phospho-D-glycerate + ADP (R08572, EC 2.7.1.165). Catalysed by glycerate 2-kinase: NP_1162A.
  2-Phospho-D-glycerate <=> Phosphoenolpyruvate. 2-Phospho-D-glycerate <=> Phosphoenolpyruvate + H2O (R00658, EC 4.2.1.11). Catalysed by enolase 1/2/3: eno (NP_2846A).
  2-Phospho-D-glycerate <=> 3-Phospho-D-glycerate (R01518, EC 5.4.2.12). Catalysed by 2,3-bisphosphoglycerate-independent phosphoglycerate mutase: gpmI (NP_1964A).
  Ammonia <=> L-Glutamine. L-Glutamine + H2O <=> L-Glutamate + Ammonia (R00256, EC 3.5.1.2, 6.3.5.5). Catalysed by carbamoyl-phosphate synthase large subunit: carB; carbamoyl-phosphate synthase small subunit: carA; phosphoribosylformylglycinamidine synthase subunit PurQ / glutaminase: purQ (NP_5010A).
  L-Proline <=> (S)-1-Pyrroline-5-carboxylate. L-Proline + NAD+ <=> (S)-1-Pyrroline-5-carboxylate + NADH + H+ (R01248, EC 1.5.1.2). Catalysed by pyrroline-5-carboxylate reductase: proC (NP_3974A).
  L-Proline <=> (S)-1-Pyrroline-5-carboxylate. L-Proline + NADP+ <=> (S)-1-Pyrroline-5-carboxylate + NADPH + H+ (R01251, EC 1.5.1.2). Catalysed by pyrroline-5-carboxylate reductase: proC.
  Links D-Glyceraldehyde and D-Glycerate. D-Glyceraldehyde + NAD+ + H2O <=> D-Glycerate + NADH + H+ (R01752, EC 1.2.1.3). Catalysed by aldehyde dehydrogenase (NAD+): aldH2.
  Phosphatidylserine <=> Phosphatidylethanolamine. Phosphatidylserine <=> Phosphatidylethanolamine + CO2 (R02055, EC 4.1.1.65). Catalysed by phosphatidylserine decarboxylase: psd (NP_4176A).
  Links Triacylglycerol and 1,2-Diacyl-sn-glycerol. Triacylglycerol + CoA <=> 1,2-Diacyl-sn-glycerol + Acyl-CoA (R02251, EC 2.3.1.20). Catalysed by wax synthase / diacylglycerol O-acyltransferase: NP_0266A.
  ADP <=> ATP. ATP + NDP <=> ADP + Nucleoside triphosphate (R00331, EC 2.7.4.6). Catalysed by nucleoside-diphosphate kinase: ndk (NP_3666A).
  L-Glutamate 5-semialdehyde <=> L-Glutamyl 5-phosphate. L-Glutamate 5-semialdehyde + Orthophosphate + NADP+ <=> L-Glutamyl 5-phosphate + NADPH + H+ (R03313, EC 1.2.1.41). Catalysed by glutamate-5-semialdehyde dehydrogenase: proA (NP_3978A).
  D-Fructose 1,6-bisphosphate <=> Glycerone phosphate + D-Glyceraldehyde 3-phosphate (R01068, EC 4.1.2.13). Catalysed by fructose-bisphosphate aldolase, class I: fba1 (NP_1594A); fructose-bisphosphate aldolase / 2-amino-3,7-dideoxy-D-threo-hept-6-ulosonate synthase: fba2 (NP_3160A).
  D-Glyceraldehyde 3-phosphate <=> Glycerone phosphate (R01015, EC 5.3.1.1). Catalysed by triosephosphate isomerase (TIM): tpiA1 (NP_2182A), tpiA2 (NP_3716A).
  D-Glyceraldehyde 3-phosphate <=> 3-Phospho-D-glyceroyl phosphate. D-Glyceraldehyde 3-phosphate + Orthophosphate + NAD+ <=> 3-Phospho-D-glyceroyl phosphate + NADH + H+ (R01061, EC 1.2.1.59). Catalysed by glyceraldehyde-3-phosphate dehydrogenase (NAD(P)+) (phosphorylating): gap (NP_0012A).
  D-Glyceraldehyde 3-phosphate <=> 3-Phospho-D-glyceroyl phosphate. D-Glyceraldehyde 3-phosphate + Orthophosphate + NADP+ <=> 3-Phospho-D-glyceroyl phosphate + NADPH + H+ (R01063, EC 1.2.1.59). Catalysed by glyceraldehyde-3-phosphate dehydrogenase (NAD(P)+) (phosphorylating): gap.
  D-Ribose 5-phosphate <=> 5-Phospho-alpha-D-ribose 1-diphosphate. ATP + D-Ribose 5-phosphate <=> AMP + 5-Phospho-alpha-D-ribose 1-diphosphate (R01049, EC 2.7.6.1). Catalysed by ribose-phosphate pyrophosphokinase: prsA (NP_0606A).
  D-Ribose 5-phosphate <=> D-Ribulose 5-phosphate (R01056, EC 5.3.1.6). Catalysed by ribose 5-phosphate isomerase A: rpiA (NP_0786A).
  D-Fructose 6-phosphate <=> D-Fructose 1,6-bisphosphate. D-Fructose 1,6-bisphosphate + H2O <=> D-Fructose 6-phosphate + Orthophosphate (R00762, EC 3.1.3.11). Catalysed by fructose-1,6-bisphosphatase I: fbp (NP_1592A).
  L-Aspartate 4-semialdehyde + 6-Deoxy-5-ketofructose 1-phosphate <=> 2-Amino-3,7-dideoxy-D-threo-hept-6-ulosonic acid. L-Aspartate 4-semialdehyde + 6-Deoxy-5-ketofructose 1-phosphate <=> 2-Amino-3,7-dideoxy-D-threo-hept-6-ulosonic acid + Hydroxypyruvaldehyde phosphate (R08568, EC 2.2.1.10). Catalysed by fructose-bisphosphate aldolase / 2-amino-3,7-dideoxy-D-threo-hept-6-ulosonate synthase: fba2.
  2-Amino-3,7-dideoxy-D-threo-hept-6-ulosonic acid <=> 3-Dehydroquinate. 2-Amino-3,7-dideoxy-D-threo-hept-6-ulosonic acid + H2O + NAD+ <=> 3-Dehydroquinate + Ammonia + NADH + H+ (R08569, EC 1.4.1.24). Catalysed by 3-dehydroquinate synthase II: aroB (NP_2238A).
  2-Oxoadipate <=> Glutaryl-CoA. 2-Oxoadipate + CoA + NAD+ <=> Glutaryl-CoA + CO2 + NADH + H+ (R01933, EC 1.2.1.-). Catalysed by dihydrolipoyl dehydrogenase: lpdA.
  Glutaryl-CoA <=> Crotonoyl-CoA. Glutaryl-CoA + Electron-transferring flavoprotein <=> Crotonoyl-CoA + Reduced electron-transferring flavoprotein + CO2 (R02488, EC 1.3.8.6). Catalysed by glutaryl-CoA dehydrogenase: acd1 (NP_2620A), acd8 (NP_6180A).
  Indole <=> L-Tryptophan. L-Serine + Indole <=> L-Tryptophan + H2O (R00674, EC 4.2.1.20). Catalysed by tryptophan synthase alpha chain: trpA; tryptophan synthase beta chain: trpB1, trpB2.
  L-Arginine <=> Agmatine. L-Arginine <=> Agmatine + CO2 (R00566, EC 4.1.1.19). Catalysed by arginine decarboxylase: pdaD (NP_4484A).
  Agmatine <=> Putrescine. Agmatine + H2O <=> Putrescine + Urea (R01157, EC 3.5.3.11). Catalysed by agmatinase: speB2 (NP_4754A).
  Propanoyl-CoA <=> (S)-Methylmalonyl-CoA. ATP + Propanoyl-CoA + HCO3- <=> ADP + Orthophosphate + (S)-Methylmalonyl-CoA (R01859, EC 6.4.1.3). Catalysed by acetyl-CoA/propionyl-CoA/long-chain acyl-CoA carboxylase, biotin carboxylase, biotin carboxyl carrier protein: pccA1, pccA2; acetyl-CoA/propionyl-CoA carboxylase carboxyl transferase subunit: pccB2; acetyl-CoA/propionyl-CoA carboxylase, PccX subunit: pccX.
  Prephenate <=> 3-(4-Hydroxyphenyl)pyruvate. Prephenate + NAD+ <=> 3-(4-Hydroxyphenyl)pyruvate + CO2 + NADH + H+ (R01728, EC 1.3.1.12). Catalysed by prephenate dehydrogenase: tyrA (NP_3358A).
  Isocitrate <=> Oxalosuccinate. Isocitrate + NADP+ <=> Oxalosuccinate + NADPH + H+ (R01899, EC 1.1.1.42). Catalysed by isocitrate dehydrogenase: icd (NP_2430A).
  Oxalosuccinate <=> 2-Oxoglutarate. Oxalosuccinate <=> 2-Oxoglutarate + CO2 (R00268, EC 1.1.1.42). Catalysed by isocitrate dehydrogenase: icd.
  (S)-Malate <=> Fumarate. (S)-Malate <=> Fumarate + H2O (R01082, EC 4.2.1.2). Catalysed by fumarate hydratase, class II: fumC (NP_3778A).
  D-Glucose 1-phosphate <=> alpha-D-Glucose 6-phosphate (R00959, EC 5.4.2.2). Catalysed by phosphomannomutase / phosphoglucomutase: pmm4.
  alpha-D-Glucose 6-phosphate <=> beta-D-Glucose 6-phosphate (R02739, EC 5.3.1.9). Catalysed by glucose-6-phosphate isomerase: pgi (NP_4992A).
  6-Phospho-D-gluconate <=> D-Ribulose 5-phosphate. 6-Phospho-D-gluconate + NADP+ <=> D-Ribulose 5-phosphate + CO2 + NADPH + H+ (R01528, EC 1.1.1.44). Catalysed by 6-phosphogluconate dehydrogenase: gndA (NP_0286A).
  6-Phospho-D-gluconate <=> D-Ribulose 5-phosphate. 6-Phospho-D-gluconate + NAD+ <=> D-Ribulose 5-phosphate + CO2 + NADH + H+ (R10221, EC 1.1.1.343). Catalysed by 6-phosphogluconate dehydrogenase: gndA.
  beta-D-Glucose 6-phosphate <=> D-Glucono-1,5-lactone 6-phosphate. beta-D-Glucose 6-phosphate + NAD+ <=> D-Glucono-1,5-lactone 6-phosphate + NADH + H+ (R10907, EC 1.1.1.388). Catalysed by NAD+ dependent glucose-6-phosphate dehydrogenase: azf (NP_0308A).
  alpha-D-Glucose 6-phosphate <=> beta-D-Fructose 6-phosphate (R02740, EC 5.3.1.9). Catalysed by glucose-6-phosphate isomerase: pgi.
  alpha-D-Glucose 6-phosphate <=> D-Fructose 6-phosphate (R13199, EC 5.3.1.9). Catalysed by glucose-6-phosphate isomerase: pgi.
  D-Glucose 1-phosphate <=> D-Glucose 6-phosphate (R08639, EC 5.4.2.2). Catalysed by phosphomannomutase / phosphoglucomutase: pmm4.
  D-Glucose 6-phosphate <=> D-Fructose 6-phosphate (R00771, EC 5.3.1.9). Catalysed by glucose-6-phosphate isomerase: pgi.
  1D-myo-Inositol 3-phosphate <=> myo-Inositol. 1D-myo-Inositol 3-phosphate + H2O <=> myo-Inositol + Orthophosphate (R01187, EC 3.1.3.25). Catalysed by myo-inositol-1(or 4)-monophosphatase: suhB (NP_4188A).
  L-Homoserine <=> O-Succinyl-L-homoserine. Succinyl-CoA + L-Homoserine <=> CoA + O-Succinyl-L-homoserine (R01777, EC 2.3.1.46). Catalysed by homoserine O-acetyltransferase/O-succinyltransferase: metX (NP_0282A).
  Succinate <=> Succinyl-CoA. ATP + Succinate + CoA <=> ADP + Orthophosphate + Succinyl-CoA (R00405, EC 6.2.1.5). Catalysed by succinyl-CoA synthetase alpha subunit: sucD (NP_4354A); succinyl-CoA synthetase beta subunit: sucC (NP_4356A).
  Succinate <=> Fumarate. Quinone + Succinate <=> Hydroquinone + Fumarate (R02164, EC 1.3.5.1). Catalysed by succinate dehydrogenase flavoprotein subunit: sdhA (NP_4264A); succinate dehydrogenase iron-sulfur subunit: sdhB (NP_4266A); succinate dehydrogenase cytochrome b subunit: sdhC (NP_4270A); succinate dehydrogenase membrane anchor subunit: sdhD (NP_4268A).
  L-Threonine <=> 2-Oxobutanoate. L-Threonine <=> 2-Oxobutanoate + Ammonia (R00996, EC 4.3.1.19). Catalysed by threonine dehydratase: ilvA.
  beta-Citronellol <=> (R)-(+)-Citronellal. beta-Citronellol + NAD+ <=> (R)-(+)-Citronellal + NADH + H+ (R10125, EC 1.1.1.-). Catalysed by citronellol/citronellal dehydrogenase: NP_4278A.
  Penicillin <=> 6-Aminopenicillanate. Penicillin + H2O <=> Carboxylate + 6-Aminopenicillanate (R02170, EC 3.5.1.11). Catalysed by penicillin G amidase: NP_2778A.
  AMP <=> ADP. ATP + AMP <=> 2 ADP (R00127, EC 2.7.4.3). Catalysed by adenylate kinase: adk1 (NP_4910A); adenylate kinase: adk2 (NP_2142A).
  IMP <=> 1-(5'-Phosphoribosyl)-5-formamido-4-imidazolecarboxamide. IMP + H2O <=> 1-(5'-Phosphoribosyl)-5-formamido-4-imidazolecarboxamide (R01127, EC 3.5.4.10). Catalysed by IMP cyclohydrolase: purO (NP_0732A).
  IMP <=> Xanthosine 5'-phosphate. IMP + NAD+ + H2O <=> Xanthosine 5'-phosphate + NADH + H+ (R01130, EC 1.1.1.205). Catalysed by IMP dehydrogenase: guaB2 (NP_3080A), guaB1 (NP_3384A).
  Xanthosine 5'-phosphate <=> Xanthosine. Xanthosine 5'-phosphate + H2O <=> Xanthosine + Orthophosphate (R02719, EC 3.1.3.5). Catalysed by 5'/3'-nucleotidase: surE (NP_4208A); 5'-nucleotidase / UDP-sugar diphosphatase: ushA2 (NP_2590A).
  L-Asparagine <=> L-Aspartate. L-Asparagine + H2O <=> L-Aspartate + Ammonia (R00485, EC 3.5.1.1). Catalysed by L-asparaginase / beta-aspartyl-peptidase: ansA (NP_2432A).
  L-Asparagine <=> L-Aspartate. ATP + L-Aspartate + L-Glutamine + H2O <=> AMP + Diphosphate + L-Asparagine + L-Glutamate (R00578, EC 6.3.5.4). Catalysed by asparagine synthase (glutamine-hydrolysing): asnB (NP_2978A).
  N-Acetylornithine <=> L-Ornithine. N-Acetylornithine + H2O <=> Acetate + L-Ornithine (R00669, EC 3.5.1.16). Catalysed by acetylornithine deacetylase: NP_0200A.
  Ethanol <=> Acetaldehyde. Ethanol + NAD+ <=> Acetaldehyde + NADH + H+ (R00754, EC 1.1.1.1). Catalysed by alcohol dehydrogenase: adh (NP_1260A).
  5-Phosphoribosylamine <=> 5-Phospho-alpha-D-ribose 1-diphosphate. 5-Phosphoribosylamine + Diphosphate + L-Glutamate <=> L-Glutamine + 5-Phospho-alpha-D-ribose 1-diphosphate + H2O (R01072, EC 2.4.2.14). Catalysed by amidophosphoribosyltransferase: purF (NP_4312A).
  L-Leucine <=> 4-Methyl-2-oxopentanoate. L-Leucine + 2-Oxoglutarate <=> 4-Methyl-2-oxopentanoate + L-Glutamate (R01090, EC 2.6.1.42). Catalysed by branched-chain amino acid aminotransferase: pabC, ilvE1.
  Butanoyl-CoA <=> Crotonoyl-CoA. Butanoyl-CoA + FAD <=> FADH2 + Crotonoyl-CoA (R01175, EC 1.3.8.7). Catalysed by acyl-CoA dehydrogenase: acd11 (NP_1754A), acd6 (NP_3004A), acd3 (NP_3460A), acd12 (NP_4214A), acd4 (NP_4254A).
  Long-chain acyl-CoA <=> Long-chain alcohol. Long-chain acyl-CoA + 2 NADPH + 2 H+ <=> Long-chain alcohol + 2 NADP+ + CoA (R10104, EC 1.2.1.84). Catalysed by alcohol-forming fatty acyl-CoA reductase: hmgA2 (NP_0368A).
  Long-chain alcohol <=> Wax ester. Long-chain acyl-CoA + Long-chain alcohol <=> CoA + Wax ester (R13459, EC 2.3.1.75). Catalysed by wax synthase / diacylglycerol O-acyltransferase: NP_0266A.
  (S)-3-Hydroxybutanoyl-CoA <=> Crotonoyl-CoA. (S)-3-Hydroxybutanoyl-CoA <=> Crotonoyl-CoA + H2O (R03026, EC 4.2.1.150). Catalysed by short-chain-enoyl-CoA hydratase: fadA4 (NP_3434A).
  (S)-2-Methylbutanoyl-CoA <=> 2-Methylbut-2-enoyl-CoA. (S)-2-Methylbutanoyl-CoA + Acceptor <=> 2-Methylbut-2-enoyl-CoA + Reduced acceptor (R03172, EC 1.3.8.7). Catalysed by acyl-CoA dehydrogenase: acd11, acd6, acd3, acd12, acd4.
  5-Phosphoribosylamine <=> 5'-Phosphoribosylglycinamide. ATP + 5-Phosphoribosylamine + Glycine <=> ADP + Orthophosphate + 5'-Phosphoribosylglycinamide (R04144, EC 6.3.4.13). Catalysed by phosphoribosylamine---glycine ligase: purD (NP_3972A).
  5'-Phosphoribosylglycinamide <=> 5'-Phosphoribosyl-N-formylglycinamide. 10-Formyltetrahydrofolate + 5'-Phosphoribosylglycinamide <=> Tetrahydrofolate + 5'-Phosphoribosyl-N-formylglycinamide (R04325, EC 2.1.2.2). Catalysed by phosphoribosylglycinamide/phosphoribosylaminoimidazolecarboxamide formyltransferase: purNH (NP_1662A).
  5'-Phosphoribosyl-N-formylglycinamide <=> 2-(Formamido)-N1-(5'-phosphoribosyl)acetamidine. ATP + 5'-Phosphoribosyl-N-formylglycinamide + L-Glutamine + H2O <=> ADP + Orthophosphate + 2-(Formamido)-N1-(5'-phosphoribosyl)acetamidine + L-Glutamate (R04463, EC 6.3.5.3). Catalysed by phosphoribosylformylglycinamidine synthase subunit PurS: purS (NP_5008A); phosphoribosylformylglycinamidine synthase subunit PurQ / glutaminase: purQ; phosphoribosylformylglycinamidine synthase subunit PurL: purL (NP_2982A).
  2-(Formamido)-N1-(5'-phosphoribosyl)acetamidine <=> Aminoimidazole ribotide. ATP + 2-(Formamido)-N1-(5'-phosphoribosyl)acetamidine <=> ADP + Orthophosphate + Aminoimidazole ribotide (R04208, EC 6.3.3.1). Catalysed by phosphoribosylformylglycinamidine cyclo-ligase: purM (NP_3940A).
  Aminoimidazole ribotide <=> 5-Carboxyamino-1-(5-phospho-D-ribosyl)imidazole. ATP + Aminoimidazole ribotide + HCO3- <=> ADP + Orthophosphate + 5-Carboxyamino-1-(5-phospho-D-ribosyl)imidazole (R07404, EC 6.3.4.18). Catalysed by 5-(carboxyamino)imidazole ribonucleotide synthase: purK (NP_2286A).
  5-Carboxyamino-1-(5-phospho-D-ribosyl)imidazole <=> 1-(5-Phospho-D-ribosyl)-5-amino-4-imidazolecarboxylate (R07405, EC 5.4.99.18). Catalysed by 5-(carboxyamino)imidazole ribonucleotide mutase: purE (NP_2290A).
  1-(5-Phospho-D-ribosyl)-5-amino-4-imidazolecarboxylate <=> 1-(5'-Phosphoribosyl)-5-amino-4-(N-succinocarboxamide)-imidazole. ATP + 1-(5-Phospho-D-ribosyl)-5-amino-4-imidazolecarboxylate + L-Aspartate <=> ADP + Orthophosphate + 1-(5'-Phosphoribosyl)-5-amino-4-(N-succinocarboxamide)-imidazole (R04591, EC 6.3.2.6). Catalysed by phosphoribosylaminoimidazole-succinocarboxamide synthase: purC (NP_4996A).
  1-(5'-Phosphoribosyl)-5-amino-4-(N-succinocarboxamide)-imidazole <=> 1-(5'-Phosphoribosyl)-5-amino-4-imidazolecarboxamide. 1-(5'-Phosphoribosyl)-5-amino-4-(N-succinocarboxamide)-imidazole <=> Fumarate + 1-(5'-Phosphoribosyl)-5-amino-4-imidazolecarboxamide (R04559, EC 4.3.2.2). Catalysed by adenylosuccinate lyase: purB (NP_1658A).
  1-(5'-Phosphoribosyl)-5-amino-4-imidazolecarboxamide <=> 1-(5'-Phosphoribosyl)-5-formamido-4-imidazolecarboxamide. 10-Formyltetrahydrofolate + 1-(5'-Phosphoribosyl)-5-amino-4-imidazolecarboxamide <=> Tetrahydrofolate + 1-(5'-Phosphoribosyl)-5-formamido-4-imidazolecarboxamide (R04560, EC 2.1.2.3). Catalysed by phosphoribosylglycinamide/phosphoribosylaminoimidazolecarboxamide formyltransferase: purNH.
  Very-long-chain acyl-CoA <=> Very-long-chain alpha-carboxyacyl-CoA. ATP + Very-long-chain acyl-CoA + HCO3- <=> ADP + Orthophosphate + Very-long-chain alpha-carboxyacyl-CoA (R13256, EC 6.4.1.-). Catalysed by acetyl-CoA/propionyl-CoA/long-chain acyl-CoA carboxylase, biotin carboxylase, biotin carboxyl carrier protein: pccA1, pccA2.
  Prephytoene diphosphate <=> all-trans-Phytoene + Diphosphate (R07270, EC 2.5.1.32). Catalysed by 15-cis-phytoene synthase: crtB.
  Enzyme N6-(dihydrolipoyl)lysine + NAD+ <=> Enzyme N6-(lipoyl)lysine + NADH + H+ (R07618, EC 1.8.1.4). Catalysed by dihydrolipoyl dehydrogenase: lpdA.

## Other genes on the map
  nos (NP_1908A): nitric-oxide synthase, bacterial [K00491; EC 1.14.14.47]
  argB (NP_5262A): [amino group carrier protein]-L-2-aminoadipate/L-glutamate 6-kinase [K05828; EC 2.7.2.17, 2.7.2.19]
  argC (NP_5260A): [amino group carrier protein]-6-phospho-L-2-aminoadipate/5-phospho-L-glutamate reductase [K05829; EC 1.2.1.103, 1.2.1.106]
  argD (NP_5264A): [amino-group carrier protein]-gamma-(L-lysyl/L-ornithyl)-L-glutamate aminotransferase [K05830; EC 2.6.1.118, 2.6.1.124]

## Modules complete in this genome
  Valine/isoleucine biosynthesis, pyruvate => valine / 2-oxobutanoate => isoleucine (M00019)
  Cysteine biosynthesis, serine => cysteine (M00021)
  Tryptophan biosynthesis, chorismate => tryptophan (M00023)
  C10-C20 isoprenoid biosynthesis, bacteria (M00364)
  C10-C20 isoprenoid biosynthesis, archaea (M00365)
  Glyoxylate cycle (M00012)
  Threonine biosynthesis, aspartate => homoserine => threonine (M00018)
  C5 isoprenoid biosynthesis, mevalonate pathway, archaea (M00849)
  Heme biosynthesis, archaea, siroheme => heme (M00847)
  Bacterioruberin biosynthesis, archaea, lycopene => bacterioruberin (M01041)

## Related pathways
  Glycolysis / Gluconeogenesis; Citrate cycle (TCA cycle); Pentose phosphate pathway; Ascorbate and aldarate metabolism; Ubiquinone and other terpenoid-quinone biosynthesis; Arginine biosynthesis; Purine metabolism; Alanine, aspartate and glutamate metabolism; Glycine, serine and threonine metabolism; Monobactam biosynthesis; Cysteine and methionine metabolism; Valine, leucine and isoleucine degradation; Valine, leucine and isoleucine biosynthesis; Lysine biosynthesis; Carbapenem biosynthesis; Histidine metabolism; Tryptophan metabolism; Phenylalanine, tyrosine and tryptophan biosynthesis; Novobiocin biosynthesis; Cyanoamino acid metabolism; Starch and sucrose metabolism; Streptomycin biosynthesis; Glycerophospholipid metabolism; alpha-Linolenic acid metabolism; Glyoxylate and dicarboxylate metabolism; Butanoate metabolism; Riboflavin metabolism; Pantothenate and CoA biosynthesis; Porphyrin metabolism; Terpenoid backbone biosynthesis; Carotenoid biosynthesis; Biosynthesis of various plant secondary metabolites
